Biosynthesis of amino acids - Brachyistius frenatus (kelp perch)
KEGG pathway bfre01230
Organism: Brachyistius frenatus (kelp perch) (Eukaryotes > Animals > Fishes > other Teleostei)
The steps and any description are KEGG's general ones. This genome's genes are matched to them by orthology.
Class: Pathway map

Glycolysis, core module involving three-carbon compounds (module M00002, complete in this genome)
(1) Glycerone phosphate <=> D-Glyceraldehyde 3-phosphate. D-Glyceraldehyde 3-phosphate <=> Glycerone phosphate (R01015, EC 5.3.1.1). Catalysed by triosephosphate isomerase (TIM): tpi1b (138619290), tpi1a (138627776).
(2) D-Glyceraldehyde 3-phosphate <=> 3-Phospho-D-glyceroyl phosphate. D-Glyceraldehyde 3-phosphate + Orthophosphate + NAD+ <=> 3-Phospho-D-glyceroyl phosphate + NADH + H+ (R01061, EC 1.2.1.12). Catalysed by glyceraldehyde 3-phosphate dehydrogenase (phosphorylating): gapdh (138619325), 138627771.
(3) 3-Phospho-D-glyceroyl phosphate <=> 3-Phospho-D-glycerate. ATP + 3-Phospho-D-glycerate <=> ADP + 3-Phospho-D-glyceroyl phosphate (R01512, EC 2.7.2.3). Catalysed by phosphoglycerate kinase: pgk1 (138627337).
(4) 3-Phospho-D-glycerate <=> 2-Phospho-D-glycerate. 2-Phospho-D-glycerate <=> 3-Phospho-D-glycerate (R01518, EC 5.4.2.11). Catalysed by 2,3-bisphosphoglycerate-dependent phosphoglycerate mutase: 138617553, pgam2 (138624144), pgam1b (138633996).
(5) 2-Phospho-D-glycerate <=> Phosphoenolpyruvate. 2-Phospho-D-glycerate <=> Phosphoenolpyruvate + H2O (R00658, EC 4.2.1.11). Catalysed by enolase 4: eno4 (138635515).
(6) Phosphoenolpyruvate => Pyruvate. ATP + Pyruvate <=> ADP + Phosphoenolpyruvate (R00200, EC 2.7.1.40). Catalysed by pyruvate kinase: pkma (138616252), pklr (138619372), pkmb (138626481).

Urea cycle (module M00029, complete in this genome)
(1) Ammonia => Carbamoyl phosphate. 2 ATP + Ammonia + CO2 + H2O <=> 2 ADP + Orthophosphate + Carbamoyl phosphate (R00149, EC 6.3.4.16). Catalysed by carbamoyl-phosphate synthase (ammonia): cps1 (138620898).
(2) Carbamoyl phosphate + L-Ornithine => L-Citrulline. Carbamoyl phosphate + L-Ornithine <=> Orthophosphate + L-Citrulline (R01398, EC 2.1.3.3). Catalysed by ornithine carbamoyltransferase: otc (138629708).
(3) L-Citrulline + L-Aspartate => N-(L-Arginino)succinate. ATP + L-Citrulline + L-Aspartate <=> AMP + Diphosphate + N-(L-Arginino)succinate (R01954, EC 6.3.4.5). Catalysed by argininosuccinate synthase: ass1 (138630754).
(4) N-(L-Arginino)succinate => L-Arginine + Fumarate. N-(L-Arginino)succinate <=> Fumarate + L-Arginine (R01086, EC 4.3.2.1). Catalysed by argininosuccinate lyase: asl (138633189).
(5) L-Arginine => L-Ornithine + Urea. L-Arginine + H2O <=> L-Ornithine + Urea (R00551, EC 3.5.3.1). Catalysed by arginase: arg1 (138614340), arg2 (138628517).

Citrate cycle, first carbon oxidation, oxaloacetate => 2-oxoglutarate (module M00010, complete in this genome)
(1) Oxaloacetate + Acetyl-CoA => Citrate. Citrate + CoA <=> Acetyl-CoA + H2O + Oxaloacetate (R00351, EC 2.3.3.1). Catalysed by citrate synthase: cs (138624218).
(2) Citrate => Isocitrate. Citrate <=> cis-Aconitate + H2O (R01325, EC 4.2.1.3). Catalysed by aconitate hydratase: 138622479, aco1 (138634097), aco2 (138634929). Then: Isocitrate <=> cis-Aconitate + H2O (R01900, EC 4.2.1.3). Catalysed by aconitate hydratase: 138622479, aco1, aco2. Alternatively: Citrate <=> Isocitrate (R01324, EC 4.2.1.3). Catalysed by aconitate hydratase: 138622479, aco1, aco2.
(3) Isocitrate => 2-Oxoglutarate. Isocitrate + NADP+ <=> Oxalosuccinate + NADPH + H+ (R01899, EC 1.1.1.42). Catalysed by isocitrate dehydrogenase: 138616303, idh2 (138626784), idh1 (138636691). Then: Oxalosuccinate <=> 2-Oxoglutarate + CO2 (R00268, EC 1.1.1.42). Catalysed by isocitrate dehydrogenase: 138616303, idh2, idh1. Alternatively: Isocitrate + NADP+ <=> 2-Oxoglutarate + CO2 + NADPH + H+ (R00267, EC 1.1.1.42). Catalysed by isocitrate dehydrogenase: 138616303, idh2, idh1. Alternatively: Isocitrate + NAD+ <=> 2-Oxoglutarate + CO2 + NADH + H+ (R00709, EC 1.1.1.41). Catalysed by isocitrate dehydrogenase (NAD+): 138615176, idh3g (138615318), idh3a (138626749), idh3b (138629049), 138634768.

Serine biosynthesis, glycerate-3P => serine (module M00020, complete in this genome)
(1) 3-Phospho-D-glycerate <=> 3-Phosphonooxypyruvate. 3-Phospho-D-glycerate + NAD+ <=> 3-Phosphonooxypyruvate + NADH + H+ (R01513, EC 1.1.1.95). Catalysed by D-3-phosphoglycerate dehydrogenase / 2-oxoglutarate reductase: phgdh (138623182).
(2) 3-Phosphonooxypyruvate <=> O-Phospho-L-serine. O-Phospho-L-serine + 2-Oxoglutarate <=> 3-Phosphonooxypyruvate + L-Glutamate (R04173, EC 2.6.1.52). Catalysed by phosphoserine aminotransferase: psat1 (138626327).
(3) O-Phospho-L-serine => L-Serine. O-Phospho-L-serine + H2O <=> L-Serine + Orthophosphate (R00582, EC 3.1.3.3). Catalysed by phosphoserine phosphatase: psph (138615969).

Pentose phosphate pathway, non-oxidative phase, fructose-6P => ribose-5P (module M00007, complete in this genome)
(1) D-Fructose 6-phosphate + D-Glyceraldehyde 3-phosphate <=> D-Erythrose 4-phosphate + D-Xylulose 5-phosphate. Reaction R01067. No gene is listed for this step.
(2) D-Erythrose 4-phosphate + D-Fructose 6-phosphate <=> Sedoheptulose 7-phosphate + D-Glyceraldehyde 3-phosphate. Sedoheptulose 7-phosphate + D-Glyceraldehyde 3-phosphate <=> D-Erythrose 4-phosphate + D-Fructose 6-phosphate (R08575, EC 2.2.1.2). Catalysed by transaldolase: taldo1 (138633559).
(3) Sedoheptulose 7-phosphate + D-Glyceraldehyde 3-phosphate <=> D-Ribose 5-phosphate + D-Xylulose 5-phosphate. Reaction R01641. No gene is listed for this step.
(4) D-Xylulose 5-phosphate <=> D-Ribulose 5-phosphate. D-Ribulose 5-phosphate <=> D-Xylulose 5-phosphate (R01529, EC 5.1.3.1). Catalysed by ribulose-phosphate 3-epimerase: rpe (138629742).
(5) D-Ribulose 5-phosphate <=> D-Ribose 5-phosphate. D-Ribose 5-phosphate <=> D-Ribulose 5-phosphate (R01056, EC 5.3.1.6). Catalysed by ribose 5-phosphate isomerase A: rpia (138633363).

Proline biosynthesis, glutamate => proline (module M00015, complete in this genome)
(1) L-Glutamate => L-Glutamyl 5-phosphate. ATP + L-Glutamate <=> ADP + L-Glutamyl 5-phosphate (R00239, EC 2.7.2.11). Catalysed by delta-1-pyrroline-5-carboxylate synthetase: 138616046, aldh18a1 (138616730).
(2) L-Glutamyl 5-phosphate => L-Glutamate 5-semialdehyde. L-Glutamate 5-semialdehyde + Orthophosphate + NADP+ <=> L-Glutamyl 5-phosphate + NADPH + H+ (R03313, EC 1.2.1.41). Catalysed by delta-1-pyrroline-5-carboxylate synthetase: 138616046, aldh18a1.
(3) L-Glutamate 5-semialdehyde => (S)-1-Pyrroline-5-carboxylate. L-Glutamate 5-semialdehyde <=> (S)-1-Pyrroline-5-carboxylate + H2O (R03314). Non-enzymatic.
(4) (S)-1-Pyrroline-5-carboxylate => L-Proline. L-Proline + NADP+ <=> (S)-1-Pyrroline-5-carboxylate + NADPH + H+ (R01251, EC 1.5.1.2). Catalysed by pyrroline-5-carboxylate reductase: pycr1a (138623374), pycr1b (138624680), pycr3 (138631694).

Cysteine biosynthesis, homocysteine + serine => cysteine (module M00338, complete in this genome)
(1) L-Serine + L-Homocysteine => L-Cystathionine. L-Serine + L-Homocysteine <=> L-Cystathionine + H2O (R01290, EC 4.2.1.22). Catalysed by cystathionine beta-synthase: cbsa (138628642).
(2) L-Cystathionine => L-Cysteine. L-Cystathionine + H2O <=> L-Cysteine + Ammonia + 2-Oxobutanoate (R01001, EC 4.4.1.1). Catalysed by cystathionine gamma-lyase: 138618746.

Further reactions
- 3-Methyl-2-oxobutanoic acid <=> L-Valine. L-Valine + 2-Oxoglutarate <=> 3-Methyl-2-oxobutanoic acid + L-Glutamate (R01214, EC 2.6.1.42). Catalysed by branched-chain amino acid aminotransferase: bcat1 (138621771), bcat2 (138627073).
- (S)-3-Methyl-2-oxopentanoic acid <=> L-Isoleucine. L-Isoleucine + 2-Oxoglutarate <=> (S)-3-Methyl-2-oxopentanoic acid + L-Glutamate (R02199, EC 2.6.1.42). Catalysed by branched-chain amino acid aminotransferase: bcat1, bcat2.
- L-Homocysteine => L-Methionine. 5-Methyltetrahydrofolate + L-Homocysteine <=> Tetrahydrofolate + L-Methionine (R00946, EC 2.1.1.13). Catalysed by 5-methyltetrahydrofolate--homocysteine methyltransferase: mtr (138626837).
- L-Glutamate => N-Acetyl-L-glutamate. Acetyl-CoA + L-Glutamate <=> CoA + N-Acetyl-L-glutamate (R00259, EC 2.3.1.1). Catalysed by N-acetylglutamate synthase: nags (138627542).
- L-Threonine => 2-Oxobutanoate. L-Threonine <=> 2-Oxobutanoate + Ammonia (R00996, EC 4.3.1.19). Catalysed by threonine dehydratase: 138615899; L-serine/L-threonine ammonia-lyase: sdsl (138635610).
- L-Methionine => S-Adenosyl-L-methionine. Orthophosphate + Diphosphate + S-Adenosyl-L-methionine <=> ATP + L-Methionine + H2O (R00177, EC 2.5.1.6). Catalysed by S-adenosylmethionine synthetase: mat1a (138617569), mat2al (138622598), mat2aa (138623229), 138624371, mat2b (138631714), mat2ab (138634544).
- N-Acetylornithine => L-Ornithine. N-Acetylornithine + H2O <=> Acetate + L-Ornithine (R00669, EC 3.5.1.14). Catalysed by aminoacylase: 138623678.
- D-Fructose 6-phosphate <=> D-Fructose 1,6-bisphosphate. ATP + D-Fructose 6-phosphate <=> ADP + D-Fructose 1,6-bisphosphate (R00756, EC 2.7.1.11). Catalysed by 6-phosphofructokinase 1: 138615343, pfkpa (138620634), pfkla (138620933), pfkmb (138626565), pfkpb (138626918).
- D-Fructose 1,6-bisphosphate <=> D-Glyceraldehyde 3-phosphate. D-Fructose 1,6-bisphosphate <=> Glycerone phosphate + D-Glyceraldehyde 3-phosphate (R01068, EC 4.1.2.13). Catalysed by fructose-bisphosphate aldolase, class I: aldoab (138616980), 138627519, aldoca (138628964), aldob (138634412), aldocb (138634614).
- Phenylpyruvate => L-Phenylalanine. L-Phenylalanine + 2-Oxoglutarate <=> Phenylpyruvate + L-Glutamate (R00694, EC 2.6.1.1). Catalysed by aspartate aminotransferase, cytoplasmic: 138615709, got1 (138617543), got1l1 (138621512); aspartate aminotransferase, mitochondrial: 138618080.
- 3-(4-Hydroxyphenyl)pyruvate => L-Tyrosine. L-Tyrosine + 2-Oxoglutarate <=> 3-(4-Hydroxyphenyl)pyruvate + L-Glutamate (R00734, EC 2.6.1.1). Catalysed by aspartate aminotransferase, cytoplasmic: 138615709, got1, got1l1; aspartate aminotransferase, mitochondrial: 138618080.
- D-Ribose 5-phosphate => 5-Phospho-alpha-D-ribose 1-diphosphate. ATP + D-Ribose 5-phosphate <=> AMP + 5-Phospho-alpha-D-ribose 1-diphosphate (R01049, EC 2.7.6.1). Catalysed by ribose-phosphate pyrophosphokinase: prps1b (138620083), 138628645.
- Pyruvate => Oxaloacetate. ATP + Pyruvate + HCO3- <=> ADP + Orthophosphate + Oxaloacetate (R00344, EC 6.4.1.1). Catalysed by pyruvate carboxylase: pcxb (138631808).
- L-Aspartate <=> Oxaloacetate. L-Aspartate + 2-Oxoglutarate <=> Oxaloacetate + L-Glutamate (R00355, EC 2.6.1.1). Catalysed by aspartate aminotransferase, cytoplasmic: 138615709, got1, got1l1; aspartate aminotransferase, mitochondrial: 138618080.
- L-Aspartate => L-Asparagine. ATP + L-Aspartate + L-Glutamine + H2O <=> AMP + Diphosphate + L-Asparagine + L-Glutamate (R00578, EC 6.3.5.4). Catalysed by asparagine synthase (glutamine-hydrolysing): asns (138633123).
- L-Threonine <=> Glycine. L-Threonine <=> Glycine + Acetaldehyde (R00751, EC 4.1.2.48). Catalysed by threonine aldolase: tha1 (138636344).
- Glycine <=> L-Serine. 5,10-Methylenetetrahydrofolate + Glycine + H2O <=> Tetrahydrofolate + L-Serine (R00945, EC 2.1.2.1). Catalysed by glycine hydroxymethyltransferase: shmt2 (138616594), 138618223, shmt1 (138622508).
- L-Serine => Pyruvate. L-Serine <=> Pyruvate + Ammonia (R00220, EC 4.3.1.17, 4.3.1.19). Catalysed by threonine dehydratase: 138615899; L-serine/L-threonine ammonia-lyase: sdsl.
- (S)-1-Pyrroline-5-carboxylate => L-Proline. L-Proline + NAD+ <=> (S)-1-Pyrroline-5-carboxylate + NADH + H+ (R01248, EC 1.5.1.2). Catalysed by pyrroline-5-carboxylate reductase: pycr1a, pycr1b, pycr3.
- L-Phenylalanine => L-Tyrosine. Tetrahydrobiopterin + L-Phenylalanine + Oxygen <=> Dihydrobiopterin + L-Tyrosine + H2O (R01795, EC 1.14.16.1). Catalysed by phenylalanine-4-hydroxylase: pah (138621988).
- L-Leucine <=> 4-Methyl-2-oxopentanoate. L-Leucine + 2-Oxoglutarate <=> 4-Methyl-2-oxopentanoate + L-Glutamate (R01090, EC 2.6.1.42). Catalysed by branched-chain amino acid aminotransferase: bcat1, bcat2.

Modules complete in this genome
- Serine biosynthesis, glycerate-3P => serine (M00020)
- Urea cycle (M00029)
- Cysteine biosynthesis, homocysteine + serine => cysteine (M00338)
- Citrate cycle, first carbon oxidation, oxaloacetate => 2-oxoglutarate (M00010)
- Glycolysis, core module involving three-carbon compounds (M00002)
- PRPP biosynthesis, ribose-5P => PRPP (M00005)
- Pentose phosphate pathway, non-oxidative phase, fructose-6P => ribose-5P (M00007)
- Proline biosynthesis, glutamate => proline (M00015)
- Arginine biosynthesis, ornithine => arginine (M00844)
